Arginine and proline metabolism in an organism or community that the file does not name
Subsystem of Ochrobactrum_A_rhizosphaerae_MAG_03_testmultiplegenomes (TheMEMOLab/SalmonMicrobialGenomeAtlas_SMGA), a genome-scale metabolic model of an organism or community that the file does not name. It holds 28 reactions and 29 genes.

reaction | equation | compartment | EC | gene rule | PMID
1-Pyrroline-4-hydroxy-2-carboxylate aminohydrolase (decyclizing) | 1-Pyrroline-4-hydroxy-2-carboxylate + H2O + H+ ⇌ 2,5-Dioxopentanoate + Ammonium | cytosol | - | Ochrobactrum_A_rhizosphaerae_MAG_03__testmultiplegenomes.RAST.CDS.1122 | -
trans-4-Hydroxy-L-proline 2-epimerase | trans-4-hydroxy-L-proline ⇌ cis-4-Hydroxy-D-proline | cytosol | - | Ochrobactrum_A_rhizosphaerae_MAG_03__testmultiplegenomes.RAST.CDS.1961 | -
5-deoxyadenosine nuclosidase | 5-Deoxyadenosine + H2O → 5-deoxyribose + Adenine | cytosol | - | - | -
Trans-aconitate methyltransferase | trans-Aconitate + S-Adenosyl-L-methionine → E-3-carboxy-2-pentenedioate 6-methyl ester + S-Adenosyl-L-homocysteine | cytosol | 2.1.1.144 | Ochrobactrum_A_rhizosphaerae_MAG_03__testmultiplegenomes.RAST.CDS.3170 | -
acetylornithine transaminase | N(2)-acetyl-L-ornithine + 2-Oxoglutarate ⇌ 2-acetamido-5-oxopentanoate + L-glutamate | cytosol | 2.6.1.11 | Ochrobactrum_A_rhizosphaerae_MAG_03__testmultiplegenomes.RAST.CDS.1298 | -
glutamate 5-kinase | ATP + L-glutamate → ADP + L-Glutamate 5-phosphate | cytosol | 2.7.2.11 | Ochrobactrum_A_rhizosphaerae_MAG_03__testmultiplegenomes.RAST.CDS.1490 | -
Glutamate-5-semialdehyde dehydrogenase, reversible | L-Glutamate 5-phosphate + H+ + NADPH ⇌ L-Glutamate 5-semialdehyde + NADP+ + phosphate | cytosol | - | Ochrobactrum_A_rhizosphaerae_MAG_03__testmultiplegenomes.RAST.CDS.1491 | -
ornithine transacetylase | N(2)-acetyl-L-ornithine + L-glutamate ⇌ N-acetyl-L-glutamate(2-) + Ornithine | cytosol | 2.3.1.35 | Ochrobactrum_A_rhizosphaerae_MAG_03__testmultiplegenomes.RAST.CDS.1024 | -
acetylglutamate kinase | N-acetyl-L-glutamate(2-) + ATP → N-acetyl-L-gamma-glutamyl phosphate(3-) + ADP | cytosol | 2.7.2.8 | Ochrobactrum_A_rhizosphaerae_MAG_03__testmultiplegenomes.RAST.CDS.860 | -
ornithine cyclodeaminase | Ornithine → Ammonium + L-proline | cytosol | 4.3.1.12 | Ochrobactrum_A_rhizosphaerae_MAG_03__testmultiplegenomes.RAST.CDS.234 | -
L-ProlineNADP+ 5-oxidoreductase | NADP+ + L-proline ⇌ 1-Pyrroline-5-carboxylate + 2 H+ + NADPH | cytosol | - | Ochrobactrum_A_rhizosphaerae_MAG_03__testmultiplegenomes.RAST.CDS.3320 | -
L-ProlineNAD+ 5-Oxidoreductase | NAD+ + L-proline → 1-Pyrroline-5-carboxylate + 2 H+ + NADH | cytosol | 1.5.1.2, 1.5.99.8 | Ochrobactrum_A_rhizosphaerae_MAG_03__testmultiplegenomes.RAST.CDS.3320 | -
Proline Dehydrogenase | FAD + L-proline → 1-Pyrroline-5-carboxylate + FADH2 + H+ | cytosol | 1.5.-.-, 1.5.99.8 | Ochrobactrum_A_rhizosphaerae_MAG_03__testmultiplegenomes.RAST.CDS.1656 | -
Agmantine deiminase | agmatinium(2+) + H2O → N-Carbamoylputrescine + Ammonium | cytosol | - | Ochrobactrum_A_rhizosphaerae_MAG_03__testmultiplegenomes.RAST.CDS.1472 | -
agmatinase | agmatinium(2+) + H2O → Putrescine + Urea | cytosol | 3.5.3.11 | Ochrobactrum_A_rhizosphaerae_MAG_03__testmultiplegenomes.RAST.CDS.3319 | -
carboxyspermidine:NADP+ oxidoreductase | L-Aspartate 4-semialdehyde + NADPH + Putrescine ⇌ Carboxyspermidine + H2O + NADP+ | cytosol | 1.5.1.43 | Ochrobactrum_A_rhizosphaerae_MAG_03__testmultiplegenomes.RAST.CDS.1341 | -
carboxyspermidine decarboxylase | Carboxyspermidine + 2 H+ → CO2 + Spermidine | cytosol | 4.1.1, 4.1.1.96 | Ochrobactrum_A_rhizosphaerae_MAG_03__testmultiplegenomes.RAST.CDS.1340 | -
Spermidine:putrescine 4-aminobutyltransferase | Putrescine + Spermidine ⇌ trimethylenediaminium + Homospermidine | cytosol | - | Ochrobactrum_A_rhizosphaerae_MAG_03__testmultiplegenomes.RAST.CDS.696 | -
Putrescine:putrescine 4-aminobutyltransferase (ammonia-forming) | 2 Putrescine ⇌ Homospermidine + Ammonium | cytosol | - | Ochrobactrum_A_rhizosphaerae_MAG_03__testmultiplegenomes.RAST.CDS.696 | -
urease | H2O + 2 H+ + Urea → CO2 + 2 Ammonium | cytosol | 3.5.1.5 | (Ochrobactrum_A_rhizosphaerae_MAG_03__testmultiplegenomes.RAST.CDS.712 and Ochrobactrum_A_rhizosphaerae_MAG_03__testmultiplegenomes.RAST.CDS.713 and Ochrobactrum_A_rhizosphaerae_MAG_03__testmultiplegenomes.RAST.CDS.711 and Ochrobactrum_A_rhizosphaerae_MAG_03__testmultiplegenomes.RAST.CDS.718) or (Ochrobactrum_A_rhizosphaerae_MAG_03__testmultiplegenomes.RAST.CDS.714 and Ochrobactrum_A_rhizosphaerae_MAG_03__testmultiplegenomes.RAST.CDS.715 and Ochrobactrum_A_rhizosphaerae_MAG_03__testmultiplegenomes.RAST.CDS.717) | -
amidase | 4-Guanidinobutanamide + H2O → 4-Guanidinobutanoate + Ammonium | cytosol | 3.5.1.4 | Ochrobactrum_A_rhizosphaerae_MAG_03__testmultiplegenomes.RAST.CDS.1031 | -
amidase | H2O + 2-Phenylacetamide → Ammonium + phenylacetate | cytosol | 3.5.1.11, 3.5.1.4 | Ochrobactrum_A_rhizosphaerae_MAG_03__testmultiplegenomes.RAST.CDS.1031 | -
amidase | Acetamide + H2O → Acetate + Ammonium | cytosol | 3.5.1.4 | Ochrobactrum_A_rhizosphaerae_MAG_03__testmultiplegenomes.RAST.CDS.1031 | -
amidase | Acrylamide + H2O → acrylate + Ammonium | cytosol | 3.5.1.4 | Ochrobactrum_A_rhizosphaerae_MAG_03__testmultiplegenomes.RAST.CDS.1031 | -
Creatinine iminohydrolase | creatinine + H2O + H+ ⇌ N-Methylhydantoin + Ammonium | cytosol | - | Ochrobactrum_A_rhizosphaerae_MAG_03__testmultiplegenomes.RAST.CDS.1679 | -
N-Methylimidazolidine-2,4-dione amidohydrolase (ATP-hydrolysing) | ATP + 2 H2O + N-Methylhydantoin ⇌ ADP + 2 H+ + N-Carbamoylsarcosine + phosphate | cytosol | - | Ochrobactrum_A_rhizosphaerae_MAG_03__testmultiplegenomes.RAST.CDS.1228 or Ochrobactrum_A_rhizosphaerae_MAG_03__testmultiplegenomes.RAST.CDS.1229 | -
2-dehydro-3-deoxy-phosphogluconate aldolase | 4-hydroxy-2-oxoglutarate(2-) ⇌ glyoxylate + Pyruvate | cytosol | 4.1.3.16, 4.1.3.42 | Ochrobactrum_A_rhizosphaerae_MAG_03__testmultiplegenomes.RAST.CDS.1203 and Ochrobactrum_A_rhizosphaerae_MAG_03__testmultiplegenomes.RAST.CDS.1203 | -
methylthioadenosine nucleosidase | 5-Methylthioadenosine + H2O → 5-Methylthio-D-ribose + Adenine | cytosol | 3.2.2.16, 3.2.2.9 | Ochrobactrum_A_rhizosphaerae_MAG_03__testmultiplegenomes.RAST.CDS.2847 and Ochrobactrum_A_rhizosphaerae_MAG_03__testmultiplegenomes.RAST.CDS.2847 | -

Genes: Ochrobactrum_A_rhizosphaerae_MAG_03__testmultiplegenomes.RAST.CDS.1122, Ochrobactrum_A_rhizosphaerae_MAG_03__testmultiplegenomes.RAST.CDS.1961, Ochrobactrum_A_rhizosphaerae_MAG_03__testmultiplegenomes.RAST.CDS.860, Ochrobactrum_A_rhizosphaerae_MAG_03__testmultiplegenomes.RAST.CDS.3170, Ochrobactrum_A_rhizosphaerae_MAG_03__testmultiplegenomes.RAST.CDS.1298, Ochrobactrum_A_rhizosphaerae_MAG_03__testmultiplegenomes.RAST.CDS.1472, Ochrobactrum_A_rhizosphaerae_MAG_03__testmultiplegenomes.RAST.CDS.3319, Ochrobactrum_A_rhizosphaerae_MAG_03__testmultiplegenomes.RAST.CDS.1031, Ochrobactrum_A_rhizosphaerae_MAG_03__testmultiplegenomes.RAST.CDS.1679, Ochrobactrum_A_rhizosphaerae_MAG_03__testmultiplegenomes.RAST.CDS.1340, Ochrobactrum_A_rhizosphaerae_MAG_03__testmultiplegenomes.RAST.CDS.1341, Ochrobactrum_A_rhizosphaerae_MAG_03__testmultiplegenomes.RAST.CDS.1203, Ochrobactrum_A_rhizosphaerae_MAG_03__testmultiplegenomes.RAST.CDS.1491, Ochrobactrum_A_rhizosphaerae_MAG_03__testmultiplegenomes.RAST.CDS.1490, Ochrobactrum_A_rhizosphaerae_MAG_03__testmultiplegenomes.RAST.CDS.1228, Ochrobactrum_A_rhizosphaerae_MAG_03__testmultiplegenomes.RAST.CDS.1229, Ochrobactrum_A_rhizosphaerae_MAG_03__testmultiplegenomes.RAST.CDS.2847, Ochrobactrum_A_rhizosphaerae_MAG_03__testmultiplegenomes.RAST.CDS.234, Ochrobactrum_A_rhizosphaerae_MAG_03__testmultiplegenomes.RAST.CDS.1024, Ochrobactrum_A_rhizosphaerae_MAG_03__testmultiplegenomes.RAST.CDS.3320, Ochrobactrum_A_rhizosphaerae_MAG_03__testmultiplegenomes.RAST.CDS.1656, Ochrobactrum_A_rhizosphaerae_MAG_03__testmultiplegenomes.RAST.CDS.696, Ochrobactrum_A_rhizosphaerae_MAG_03__testmultiplegenomes.RAST.CDS.712, Ochrobactrum_A_rhizosphaerae_MAG_03__testmultiplegenomes.RAST.CDS.713, Ochrobactrum_A_rhizosphaerae_MAG_03__testmultiplegenomes.RAST.CDS.711, Ochrobactrum_A_rhizosphaerae_MAG_03__testmultiplegenomes.RAST.CDS.718, Ochrobactrum_A_rhizosphaerae_MAG_03__testmultiplegenomes.RAST.CDS.714, Ochrobactrum_A_rhizosphaerae_MAG_03__testmultiplegenomes.RAST.CDS.715, Ochrobactrum_A_rhizosphaerae_MAG_03__testmultiplegenomes.RAST.CDS.717